Lactobacillus sp. HMSC068B07 (Tjmoutinho/Lactobacillus): Valine, leucine and isoleucine degradation
Organism: Lactobacillus sp. HMSC068B07
4 reactions and 2 genes.
The model file names no subsystems; reactions are grouped by the subsystem or pathway that their identifiers have in BiGG, VMH, KEGG or MetaCyc, so a group may be only a fragment of its pathway.

1. L-Isoleucine:2-oxoglutarate aminotransferase (rxn01575_c), EC 2.6.1.42
   2-Oxoglutarate + L-Isoleucine <-> L-Glutamate + 3MOP  (cytosol)
   Genes: 1715120_._3_._peg_._352

2. L-Valine:2-oxoglutarate aminotransferase (rxn00903_c), EC 2.6.1.42, 2.6.1.6
   2-Oxoglutarate + L-Valine <-> L-Glutamate + 3-Methyl-2-oxobutanoate  (cytosol)
   Genes: 1715120_._3_._peg_._352

3. L-Leucine:2-oxoglutarate aminotransferase (rxn00806_c), EC 2.6.1.42, 2.6.1.6, 2.6.1.67
   2-Oxoglutarate + L-Leucine <-> L-Glutamate + 4MOP  (cytosol)
   Genes: 1715120_._3_._peg_._352

4. acetyl-CoA:propanoyl-CoA 2-C-acetyltransferase (rxn00676_c), EC 2.3.1.16, 2.3.1.9
   Acetyl-CoA + Propionyl-CoA <-> CoA + 2-Methylacetoacetyl-CoA  (cytosol)
   Genes: 1715120_._3_._peg_._1977